One subsystem of Azoarcus sp. EbN1 SEED model (ModelSEED/ProjectNotebooks), a genome-scale metabolic model of Aromatoleum aromaticum EbN1: 5 reactions and 4 genes.

- Sedoheptulose7-phosphate ⇌ D-Glycero-D-manno-heptose7-phosphate in the cytosol. sedoheptulose 7-phosphate isomerase (EC 5.-.-.-), encoded by peg.355.
- ATP + D-Glycero-D-manno-heptose7-phosphate ⇌ ADP + D-Glycero-D-manno-heptose1-7-bisphosphate in the cytosol. D-glycero-D-manno-heptose 7-phosphate kinase (EC 2.7.-.-), encoded by peg.1260.
- H2O + D-Glycero-D-manno-heptose1-7-bisphosphate → Phosphate + H+ + D-Glycero-D-manno-heptose1-phosphate in the cytosol. D-glycero-D-manno-heptose 1,7-bisphosphate phosphatase (EC 3.1.-.-), encoded by peg.3955.
- ATP + D-Glycero-D-manno-heptose1-phosphate ⇌ PPi + ADP-D-glycero-D-manno-heptose in the cytosol. D-glycero-D-manno-hepose 1-phosphate adenyltransferase (EC 2.7.-.-), encoded by peg.1260.
- ADP-D-glycero-D-manno-heptose ⇌ ADP-L-glycero-D-manno-heptose in the cytosol. ADP-D-glycero-D-manno-heptose 6-epimerase (EC 5.1.3.20), encoded by peg.1259.

Subsystem: LOS core oligosaccharide biosynthesis